GCA_003697165.2 (dienerlab/2026_strain_course): poly(3-O-beta-D-glucopyranosyl-N-acetylgalactosamine 1-phosphate) wall teichoic acid biosynthesis
Organism: an organism or community that the file does not name
5 reactions and 11 genes.

- H2O + ATP → Phosphate + H+ + ADP in the cytosol. ATP phosphohydrolase (protein-secreting) (EC 7.6.2.2), encoded by CP033092_2_4557 or CP033092_2_2396 or CP033092_2_2463 or CP033092_2_271 or CP033092_2_2757 or CP033092_2_3007 or CP033092_2_4246.
- H2O + UDP-N-acetylglucosamine → UDP + N-Acetyl-D-mannosamine in the cytosol. UDP-N-acetyl-D-glucosamine 2-epimerase (EC 5.1.3.14), encoded by CP033092_2_4516 or CP033092_2_764.
- UDP-N-acetylglucosamine ⇌ UDP-N-acetyl-D-mannosamine in the cytosol. UDP-N-acetyl-D-glucosamine 2-epimerase (EC 5.1.3.14), encoded by CP033092_2_1846 or CP033092_2_4516.
- H2O + UDP-N-acetyl-D-mannosamine → UDP + N-Acetyl-D-mannosamine in the cytosol. N-acetyl-D-mannosamine N-acetylmannosaminohydrolase (EC 5.1.3.14), encoded by CP033092_2_1846 or CP033092_2_4516.
- UDP-N-acetylglucosamine + Undecaprenylphosphate ⇌ UMP + Undecaprenyl diphospho N-acetyl-glucosamine in the cytosol. UDP-N-acetyl-D-glucosamine:undecaprenyl-phosphate N-acetyl-D-glucosamine phosphotransferase (EC 2.7.8.33), encoded by CP033092_2_4518.

Genes: CP033092_2_4557, CP033092_2_2396, CP033092_2_2463, CP033092_2_271, CP033092_2_2757, CP033092_2_3007, CP033092_2_4246, CP033092_2_4516, CP033092_2_764, CP033092_2_1846, CP033092_2_4518